Carbon fixation in photosynthetic organisms in Gardnerella vaginalis
Subsystem of 2702.168 (emmamglass/Gardnerella_Pangenome), a genome-scale metabolic model of Gardnerella vaginalis. It holds 3 reactions and 4 genes.
The model file names no subsystems; reactions are grouped by the subsystem or pathway that their identifiers have in BiGG, VMH, KEGG or MetaCyc, so a group may be only a fragment of its pathway.
Identifiers like gvg:HMPREF0421_20576 are KEGG genes, often of other species, which seem to stand in for this genome's matching genes.

1. D-fructose-6-phosphate D-erythrose-4-phosphate-lyase (adding phosphate, acetyl-phosphate-forming) (rxn15060_c), EC 4.1.2.22
   6-O-phosphonato-beta-D-fructofuranose + Phosphate -> H2O + Acetylphosphate + D-Erythrose4-phosphate  (cytosol)
   Genes: gvg:HMPREF0421_20576

2. Sedoheptulose 1,7-Bisphosphate D-Glyceraldehyde-3-Phosphate-Lyase (rxn31868_c), EC 4.1.2.-, 4.1.2.13
   Glycerone-phosphate + D-Erythrose4-phosphate <-> Sedoheptulose 1,7-bisphosphate  (cytosol)
   Genes: gvg:HMPREF0421_20056

3. Transketolase, Putative (rxn31366_c), EC 2.2.1.1
   D-fructose-6-phosphate + Glyceraldehyde3-phosphate <-> D-Xylulose5-phosphate + D-Erythrose4-phosphate  (cytosol)
   Genes: gva:HMPREF0424_0902 or apv:Apar_0129